One subsystem of iJNP4SB_ME (SBGlab/PET2PHA), a genome-scale metabolic model of Pseudomonas putida KT2440: 8 reactions and 7 genes.

reaction | equation | compartment | EC | gene rule | PMID
SUF Cysteine desulfuration | L_Cysteine + SufSE sulfur acceptor complex => L_Alanine + SufSE with bound sulfur | cytosol | - | PP_1529 and PP_1528 | -
ISC 2Fe 2S regeneration | 2Fe 1S desulfurated iron sulfur cluster + IscS with bound sulfur + IscU scaffold protein => 4 H + IscS sulfur acceptor protein + IscU with bound 2Fe 2S cluster | cytosol | - | (PP_0842 or PP_2435) and PP_0843 | -
ISC Cysteine desulfuration | L_Cysteine + IscS sulfur acceptor protein => L_Alanine + IscS with bound sulfur | cytosol | - | PP_0842 or PP_2435 | -
ISC 2Fe 2S Synthesis II | 2 Fe2 + 2 ferredoxin oxided form 2Fe 2S + 2 IscS with bound sulfur + IscU with bound 2Fe 2S cluster => 4 H + 2 ferredoxin oxided form 2Fe 2S + 2 IscS sulfur acceptor protein + IscU with two bound 2Fe 2S clusters | cytosol | - | PP_0847 and PP_0844 and (PP_0842 or PP_2435) and PP_0843 | -
ISC 4Fe 4S Reduction | 4 H + 2 ferredoxin oxided form 2Fe 2S + IscU with two bound 2Fe 2S clusters => 2 ferredoxin oxided form 2Fe 2S + IscU with bound 4Fe 4S cluster | cytosol | - | PP_0847 and PP_0843 | -
ISC 4Fe 4S Transfer | 4 H + IscU with bound 4Fe 4S cluster => 4Fe 4S iron sulfur cluster + IscU scaffold protein | cytosol | - | PP_0844 and PP_0843 | -
ISC 2Fe 2S Synthesis | 2 Fe2 + 2 ferredoxin oxided form 2Fe 2S + 2 IscS with bound sulfur + IscU scaffold protein => 4 H + 2 ferredoxin oxided form 2Fe 2S + 2 IscS sulfur acceptor protein + IscU with bound 2Fe 2S cluster | cytosol | - | PP_0847 and PP_0844 and (PP_0842 or PP_2435) and PP_0843 | -
ISC 2Fe 2S Transfer | 4 H + IscU with bound 2Fe 2S cluster => 2Fe 2S iron sulfur cluster + IscU scaffold protein | cytosol | - | PP_0844 and PP_0843 | -

Subsystem: Cofactor and Prosthetic Group Biosynthesis Feclusters metabolism